One subsystem of Path2Models BMID000000141593, a genome-scale metabolic model of Borrelia duttonii (strain Ly): 4 reactions and 8 genes.
The model assigns no subsystems; reactions are grouped by the KEGG pathway of their KEGG reaction, so a group may be only a fragment of its pathway. Arrows are two-way because the pipeline did not curate directions.

1. UDP-N-acetylmuramoyl-L-alanine:D-glutamate ligase(ADP-forming), EC 6.3.2.9
   H(+) + ADP + phosphate + UDP-N-acetylmuramoyl-L-alanyl-D-glutamate(4-) <=> UDP-N-acetylmuramoyl-L-alaninate(3-) + ATP + D-glutamate  (intracellular)
   Genes: BDU_587 or MetaCyc_GJ78_587_MONOMER

2. glutamate racemase, EC 5.1.1.3
   L-glutamate <=> D-glutamate  (intracellular)
   Genes: BDU_103 or MetaCyc_GJ78_103_MONOMER

3. UDP-N-acetylmuramate:L-alanine ligase (ADP-forming), EC 6.3.2.8
   H(+) + UDP-N-acetylmuramoyl-L-alaninate(3-) + ADP + phosphate <=> ATP + L-alanine zwitterion + UDP-N-acetyl-alpha-D-muramate  (intracellular)
   Genes: BDU_824 or BDU_829 or MetaCyc_GJ78_824_MONOMER or MetaCyc_GJ78_829_MONOMER

4. L-Glutamine amidohydrolase, EC 1.4.1.13, 1.4.7.1, 3.5.1.2, 3.5.1.38, 4.3.3.6, 6.3.5.4, 6.3.5.5
   H2O + L-glutamine zwitterion <=> NH4(+) + L-glutamate  (intracellular)

Subsystem: D-Glutamine and D-glutamate metabolism